Cardiolipin Biosynthesis CL(16:0/20:4(5Z,8Z,11Z,14Z)/16:0/22:5(7Z,10Z,13Z,16Z,19Z)) (SMP0068755, PW069768)

Organism: Mus musculus
Category: Metabolic

Description
Cardiolipin (CL) is an important component of the inner mitochondrial membrane where it constitutes about 20% of the total lipid composition. It is essential for the optimal function of numerous enzymes that are involved in mitochondrial energy metabolism (Wikipedia). Cardiolipin biosynthesis occurs mainly in the mitochondria, but there also exists an alternative synthesis route for CDP-diacylglycerol that takes place in the endoplasmic reticulum. This second route may supplement this pathway. All membrane-localized enzymes are coloured dark green in the image. First, dihydroxyacetone phosphate (or glycerone phosphate) from glycolysis is used by the cytosolic enzyme glycerol-3-phosphate dehydrogenase [NAD(+)] to synthesize sn-glycerol 3-phosphate. Second, the mitochondrial outer membrane enzyme glycerol-3-phosphate acyltransferase esterifies an acyl-group to the sn-1 position of sn-glycerol 3-phosphate to form 1-acyl-sn-glycerol 3-phosphate (lysophosphatidic acid or LPA). Third, the enzyme 1-acyl-sn-glycerol-3-phosphate acyltransferase converts LPA into phosphatidic acid (PA or 1,2-diacyl-sn-glycerol 3-phosphate) by esterifying an acyl-group to the sn-2 position of the glycerol backbone. PA is then transferred to the inner mitochondrial membrane to continue cardiolipin synthesis. Fourth, magnesium-dependent phosphatidate cytidylyltransferase catalyzes the conversion of PA into CDP-diacylglycerol. Fifth, CDP-diacylglycerol--glycerol-3-phosphate 3-phosphatidyltransferase synthesizes phosphatidylglycerophosphate (PGP). Sixth, phosphatidylglycerophosphatase and protein-tyrosine phosphatase dephosphorylates PGP to form phosphatidylglycerol (PG). Last, cardiolipin synthase catalyzes the synthesis of cardiolipin by transferring a phosphatidyl group from a second CDP-diacylglycerol to PG. It requires a divalent metal cation cofactor.

Proteins
Glycerol-3-phosphate acyltransferase 1, mitochondrial (Gpam, Q61586); Phosphatidylglycerophosphatase and protein-tyrosine phosphatase 1 (Ptpmt1, Q66GT5); CDP-diacylglycerol--glycerol-3-phosphate 3-phosphatidyltransferase, mitochondrial (Pgs1, Q8BHF7); Phosphatidate cytidylyltransferase 2 (Cds2, Q99L43); 1-acyl-sn-glycerol-3-phosphate acyltransferase epsilon (Agpat5, Q9D1E8); Cardiolipin synthase (CMP-forming) (Crls1, Q80ZM8); Glycerol-3-phosphate dehydrogenase [NAD(+)], cytoplasmic (Gpd1, P13707)

Metabolites
Arachidonyl-CoA; CDP-DG(16:0/20:4(5Z,8Z,11Z,14Z)); CDP-DG(16:0/22:5(7Z,10Z,13Z,16Z,19Z)); CL(16:0/20:4(5Z,8Z,11Z,14Z)/16:0/22:5(7Z,10Z,13Z,16Z,19Z)); Coenzyme A; Cytidine monophosphate; Cytidine triphosphate; Dihydroxyacetone phosphate; Glycerol 3-phosphate; Hydrogen Ion; LPA(16:0/0:0); NAD; NADH; PA(16:0/20:4(5Z,8Z,11Z,14Z)); PG(16:0/20:4(5Z,8Z,11Z,14Z)); PGP(16:0/20:4(5Z,8Z,11Z,14Z)); Palmityl-CoA; Phosphate; Pyrophosphate; Water

Reactions
1. NADH + Dihydroxyacetone phosphate + Hydrogen Ion => NAD + Glycerol 3-phosphate; catalysed by Glycerol-3-phosphate dehydrogenase [NAD(+)], cytoplasmic (Gpd1)
2. Palmityl-CoA + Glycerol 3-phosphate => Coenzyme A + LPA(16:0/0:0); catalysed by Glycerol-3-phosphate acyltransferase 1, mitochondrial (Gpam)
3. Arachidonyl-CoA + LPA(16:0/0:0) => Coenzyme A + PA(16:0/20:4(5Z,8Z,11Z,14Z)); catalysed by 1-acyl-sn-glycerol-3-phosphate acyltransferase epsilon (Agpat5)
4. Transport: PA(16:0/20:4(5Z,8Z,11Z,14Z)) [Mitochondrial Outer Membrane] => PA(16:0/20:4(5Z,8Z,11Z,14Z)) [Mitochondrial Inner Membrane]
5. Cytidine triphosphate + PA(16:0/20:4(5Z,8Z,11Z,14Z)) => CDP-DG(16:0/20:4(5Z,8Z,11Z,14Z)) + Pyrophosphate; catalysed by Phosphatidate cytidylyltransferase 2 (Cds2); EC 2.7.7.41
6. CDP-DG(16:0/20:4(5Z,8Z,11Z,14Z)) + Glycerol 3-phosphate => Cytidine monophosphate + PGP(16:0/20:4(5Z,8Z,11Z,14Z)); catalysed by CDP-diacylglycerol--glycerol-3-phosphate 3-phosphatidyltransferase, mitochondrial (Pgs1); EC 2.7.8.5
7. Water + PGP(16:0/20:4(5Z,8Z,11Z,14Z)) => PG(16:0/20:4(5Z,8Z,11Z,14Z)) + Phosphate; catalysed by Phosphatidylglycerophosphatase and protein-tyrosine phosphatase 1 (Ptpmt1)
8. PG(16:0/20:4(5Z,8Z,11Z,14Z)) + CDP-DG(16:0/22:5(7Z,10Z,13Z,16Z,19Z)) => Cytidine monophosphate + CL(16:0/20:4(5Z,8Z,11Z,14Z)/16:0/22:5(7Z,10Z,13Z,16Z,19Z)); catalysed by Cardiolipin synthase (CMP-forming) (Crls1)

Linked pathways
Glycolysis via Dihydroxyacetone phosphate